A KEGG organism pathway
Organism: Salmonella enterica subsp. enterica serovar Thompson (Prokaryotes > Bacteria > Enterobacteria > Salmonella) (part 9 of 10)
Derived from the reference map by orthology, which does not show that the pathway is active here.

## Further reactions
  O-Phospho-L-serine <=> L-Cysteine. O-Phospho-L-serine + Hydrogen sulfide <=> L-Cysteine + Orthophosphate (R07274, EC 2.5.1.47). Catalysed by cysteine synthase: IA1_02440, IA1_12135.
  Thiamine <=> Thiamin monophosphate. ATP + Thiamine <=> ADP + Thiamin monophosphate (R02134, EC 2.7.1.89). Catalysed by thiamine kinase: thiK (IA1_05955).
  Thymine <=> Thymidine. Thymidine + Orthophosphate <=> Thymine + 2-Deoxy-D-ribose 1-phosphate (R01570, EC 2.4.2.2, 2.4.2.4). Catalysed by thymidine phosphorylase: IA1_22315; purine/pyrimidine-nucleoside phosphorylase: IA1_02095.
  Thymidine <=> dTMP. ATP + Thymidine <=> ADP + dTMP (R01567, EC 2.7.1.21). Catalysed by thymidine kinase: IA1_08685.
  dTTP <=> dTMP. dTTP + H2O <=> dTMP + Diphosphate (R11323, EC 3.6.1.9, 3.6.1.-). Catalysed by nucleoside triphosphate diphosphatase: mazG; nucleoside triphosphate pyrophosphatase: IA1_16340.
  dTMP <=> Thymine. dTMP + H2O <=> Thymine + 2-Deoxy-D-ribose 1-phosphate (R12956, EC 3.2.2.10). Catalysed by pyrimidine/purine-5'-nucleotide nucleosidase: IA1_14285.
  Thymidine <=> dTMP. dTMP + H2O <=> Thymidine + Orthophosphate (R01569, EC 3.1.3.5, 3.1.3.89, 3.1.3.-). Catalysed by 5'-nucleotidase: IA1_03535; 5'/3'-nucleotidase: surE; 5'-deoxynucleotidase: IA1_11620; pyrimidine 5'-nucleotidase: IA1_22270; 5'-nucleotidase / UDP-sugar diphosphatase: ushA.
  7,8-Diaminononanoate <=> 8-Amino-7-(carboxyamino)nonanoate. 7,8-Diaminononanoate + CO2 <=> 8-Amino-7-(carboxyamino)nonanoate (R12933, EC 6.3.3.3). Catalysed by dethiobiotin synthetase: bioD, IA1_07365.
  3-Hydroxypimeloyl-CoA <=> 3-Oxopimeloyl-CoA. 3-Hydroxypimeloyl-CoA + NAD+ <=> 3-Oxopimeloyl-CoA + NADH + H+ (R05305, EC 1.1.1.35). Catalysed by 3-hydroxyacyl-CoA dehydrogenase / enoyl-CoA hydratase / 3-hydroxybutyryl-CoA epimerase: fadJ; 3-hydroxyacyl-CoA dehydrogenase / enoyl-CoA hydratase / 3-hydroxybutyryl-CoA epimerase / enoyl-CoA isomerase: fadB.
  3-Oxopimeloyl-CoA <=> Glutaryl-CoA. 3-Oxopimeloyl-CoA + CoA <=> Glutaryl-CoA + Acetyl-CoA (R05586, EC 2.3.1.16). Catalysed by acetyl-CoA acyltransferase: fadA.
  Biotin <=> Biotinyl-5'-AMP. ATP + Biotin <=> Diphosphate + Biotinyl-5'-AMP (R01074, EC 6.3.4.15). Catalysed by BirA family transcriptional regulator, biotin operon repressor / biotin---[acetyl-CoA-carboxylase] ligase: IA1_20135.
  Biotinyl-5'-AMP <=> Holo-[carboxylase]. Biotinyl-5'-AMP + Apo-[carboxylase] <=> AMP + Holo-[carboxylase] (R05145, EC 6.3.4.15). Catalysed by BirA family transcriptional regulator, biotin operon repressor / biotin---[acetyl-CoA-carboxylase] ligase: IA1_20135.
  Allantoate <=> (S)-Ureidoglycine. Allantoate + H2O <=> (S)-Ureidoglycine + Ammonia + CO2 (R02423, EC 3.5.3.9). Catalysed by allantoate deiminase: IA1_02780.
  (S)-Ureidoglycine <=> (S)-Ureidoglycolate. (S)-Ureidoglycine + H2O <=> (S)-Ureidoglycolate + Ammonia (R05554, EC 3.5.3.26). Catalysed by (S)-ureidoglycine aminohydrolase: IA1_02775.
  (S)-Ureidoglycolate <=> Urea. (S)-Ureidoglycolate <=> Glyoxylate + Urea (R00776, EC 4.3.2.3). Catalysed by ureidoglycolate lyase: IA1_02725.
  HCO3- <=> CO2. HCO3- + H+ <=> CO2 + H2O (R10092, EC 4.2.1.1). Catalysed by carbonic anhydrase: IA1_00910.
  (S)-Ureidoglycolate <=> Oxalureate. (S)-Ureidoglycolate + NAD+ <=> Oxalureate + NADH + H+ (R02935, EC 1.1.1.350). Catalysed by ureidoglycolate dehydrogenase (NAD+): IA1_02785.
  (S)-Ureidoglycolate <=> Oxalureate. (S)-Ureidoglycolate + NADP+ <=> Oxalureate + NADPH + H+ (R02936, EC 1.1.1.154). Catalysed by ureidoglycolate dehydrogenase (NAD+): IA1_02785.
  Starch <=> Dextrin. Starch <=> Dextrin + Maltose (R02112, EC 3.2.1.1). Catalysed by alpha-amylase: IA1_09750, malS (IA1_17795).
  Maltodextrin <=> Maltose. Maltodextrin + H2O <=> Maltose (R11262, EC 3.2.1.1). Catalysed by alpha-amylase: IA1_09750, malS.
  Maltose <=> D-Glucose. Maltose + H2O <=> 2 D-Glucose (R00028, EC 3.2.1.20). Catalysed by alpha-glucosidase: IA1_02150.
  Maltose <=> D-Glucose. Amylose + n D-Glucose <=> n Maltose (R05196, EC 2.4.1.25). Catalysed by 4-alpha-glucanotransferase: malQ.
  Tetrahydrobiopterin <=> 7,8-Dihydrobiopterin. Tetrahydrobiopterin + NADP+ <=> 7,8-Dihydrobiopterin + NADPH + H+ (R11765, EC 1.5.1.3). Catalysed by dihydrofolate reductase: folA.
  O-Acetyl-L-serine <=> S-Sulfo-L-cysteine. O-Acetyl-L-serine + Thiosulfate <=> S-Sulfo-L-cysteine + Acetate (R03132, EC 2.5.1.144). Catalysed by S-sulfo-L-cysteine synthase (O-acetyl-L-serine-dependent): cysM (IA1_12190).
  Naringenin <=> Naringenin 7-O-beta-D-glucoside. Naringenin 7-O-beta-D-glucoside + H2O <=> Naringenin + beta-D-Glucose (R13081, EC 3.2.1.21). Catalysed by beta-glucosidase: IA1_10835.
  N-Acetylneuraminate <=> N-Acetyl-D-mannosamine. N-Acetylneuraminate <=> N-Acetyl-D-mannosamine + Pyruvate (R01811, EC 4.1.3.3). Catalysed by N-acetylneuraminate lyase: IA1_16175.
  (S)-4-Hydroxymandelonitrile <=> Dhurrin. Dhurrin + H2O <=> (S)-4-Hydroxymandelonitrile + beta-D-Glucose (R10035, EC 3.2.1.21). Catalysed by beta-glucosidase: IA1_10835.
  N-Acylsphingosine <=> Glucosylceramide. Glucosylceramide + H2O <=> D-Glucose + N-Acylsphingosine (R01498, EC 3.2.1.45). Catalysed by glucosylceramidase: IA1_21580.
  Galactosylceramide <=> Sulfatide. Sulfatide + H2O <=> Galactosylceramide + Sulfate (R04856, EC 3.1.6.1). Catalysed by arylsulfatase: IA1_00180, IA1_15070.
  Reduced FMN <=> Prenylated FMNH2. Dimethylallyl phosphate + Reduced FMN <=> Prenylated FMNH2 + Orthophosphate (R11225, EC 2.5.1.129). Catalysed by flavin prenyltransferase: IA1_11750, IA1_13995.
  2-Hydroxyhepta-2,4-dienedioate <=> 2,4-Dihydroxyhept-2-enedioate. 2-Hydroxyhepta-2,4-dienedioate + H2O <=> 2,4-Dihydroxyhept-2-enedioate (R06897, EC 4.2.1.-). Catalysed by 2-oxo-hept-3-ene-1,7-dioate hydratase: IA1_05440.
  2-Oxohept-3-enedioate <=> 2,4-Dihydroxyhept-2-enedioate. 2-Oxohept-3-enedioate + H2O <=> 2,4-Dihydroxyhept-2-enedioate (R04132, EC 4.2.1.-). Catalysed by 2-oxo-hept-3-ene-1,7-dioate hydratase: IA1_05440.
  L-Ribulose 5-phosphate <=> L-Ribulose. ATP + L-Ribulose <=> ADP + L-Ribulose 5-phosphate (R02439, EC 2.7.1.16). Catalysed by L-ribulokinase: IA1_00515.
  S-(Hydroxymethyl)glutathione <=> S-Formylglutathione. S-(Hydroxymethyl)glutathione + NAD+ <=> S-Formylglutathione + NADH + H+ (R06983, EC 1.1.1.284). Catalysed by S-(hydroxymethyl)glutathione dehydrogenase / alcohol dehydrogenase: IA1_08060.
  Trimethylamine <=> Trimethylamine N-oxide. Trimethylamine + 2 Ferricytochrome c + H2O <=> Trimethylamine N-oxide + 2 Ferrocytochrome c + 2 H+ (R02560, EC 1.7.2.3). Catalysed by trimethylamine-N-oxide reductase (cytochrome c): IA1_18590.
  Molybdoenzyme molybdenum cofactor <=> Guanylyl molybdenum cofactor. Molybdoenzyme molybdenum cofactor + GTP <=> Guanylyl molybdenum cofactor + Diphosphate (R11581, EC 2.7.7.77). Catalysed by molybdenum cofactor guanylyltransferase: mobA (IA1_19410).
  5-Oxoproline <=> L-Glutamate. ATP + 5-Oxoproline + 2 H2O <=> ADP + Orthophosphate + L-Glutamate (R00251, EC 3.5.2.9). Catalysed by 5-oxoprolinase (ATP-hydrolysing) subunit A: IA1_03705; 5-oxoprolinase (ATP-hydrolysing) subunit B: IA1_03695; 5-oxoprolinase (ATP-hydrolysing) subunit C: IA1_03700.
  Propanoate <=> Propanoyl-CoA. ATP + Propanoate + CoA <=> AMP + Diphosphate + Propanoyl-CoA (R00925, EC 6.2.1.1, 6.2.1.17). Catalysed by acetyl-CoA synthetase: IA1_20815; propionyl-CoA synthetase: prpE (IA1_01990).
  Propanoate <=> Propanoyl phosphate. ATP + Propanoate <=> ADP + Propanoyl phosphate (R01353, EC 2.7.2.1, 2.7.2.15). Catalysed by acetate kinase: IA1_11645; propionate kinase: IA1_15685; propionate kinase: IA1_10265.
  D-Tagatose 6-phosphate <=> D-Tagatose 1,6-bisphosphate. D-Tagatose 6-phosphate + ATP <=> D-Tagatose 1,6-bisphosphate + ADP (R03236, EC 2.7.1.11). Catalysed by 6-phosphofructokinase 1: IA1_19765; 6-phosphofructokinase 2: IA1_06545.
  D-Tagatose 1,6-bisphosphate <=> D-Glyceraldehyde 3-phosphate. D-Tagatose 1,6-bisphosphate <=> Glycerone phosphate + D-Glyceraldehyde 3-phosphate (R01069, EC 4.1.2.40). Catalysed by tagatose 1,6-diphosphate aldolase GatY/KbaY: gatY (IA1_15740); D-tagatose-1,6-bisphosphate aldolase subunit GatZ/KbaZ: IA1_15760.
  D-Tagatose 6-phosphate <=> D-Tagatose 1,6-bisphosphate. CTP + D-Tagatose 6-phosphate <=> CDP + D-Tagatose 1,6-bisphosphate (R03237, EC 2.7.1.11). Catalysed by 6-phosphofructokinase 1: IA1_19765; 6-phosphofructokinase 2: IA1_06545.
  D-Tagatose 6-phosphate <=> D-Tagatose 1,6-bisphosphate. UTP + D-Tagatose 6-phosphate <=> UDP + D-Tagatose 1,6-bisphosphate (R03238, EC 2.7.1.11). Catalysed by 6-phosphofructokinase 1: IA1_19765; 6-phosphofructokinase 2: IA1_06545.
  D-Tagatose 6-phosphate <=> D-Tagatose 1,6-bisphosphate. ITP + D-Tagatose 6-phosphate <=> IDP + D-Tagatose 1,6-bisphosphate (R03239, EC 2.7.1.11). Catalysed by 6-phosphofructokinase 1: IA1_19765; 6-phosphofructokinase 2: IA1_06545.
  myo-Inositol 4-phosphate <=> myo-Inositol. myo-Inositol 4-phosphate + H2O <=> myo-Inositol + Orthophosphate (R01186, EC 3.1.3.25). Catalysed by myo-inositol-1(or 4)-monophosphatase: IA1_12730.
  Glycerone <=> Glycerol. Glycerol + NAD+ <=> Glycerone + NADH + H+ (R01034, EC 1.1.1.6). Catalysed by glycerol dehydrogenase: gldA (IA1_17110), gldA (IA1_19995).
  4-Aminobutyraldehyde <=> 4-Aminobutanoate. 4-Aminobutyraldehyde + NAD+ + H2O <=> 4-Aminobutanoate + NADH + H+ (R02549, EC 1.2.1.19). Catalysed by aminobutyraldehyde dehydrogenase: IA1_07915.
  Putrescine <=> N-Acetylputrescine. Acetyl-CoA + Putrescine <=> CoA + N-Acetylputrescine (R01154, EC 2.3.1.57). Catalysed by diamine N-acetyltransferase: IA1_07430.
  Putrescine <=> 4-Aminobutyraldehyde. Putrescine + 2-Oxoglutarate <=> 4-Aminobutyraldehyde + L-Glutamate (R01155, EC 2.6.1.82). Catalysed by putrescine aminotransferase: IA1_15565.
  3,4-Dihydroxymandelaldehyde <=> 3,4-Dihydroxyphenylethyleneglycol. 3,4-Dihydroxyphenylethyleneglycol + NAD+ <=> 3,4-Dihydroxymandelaldehyde + NADH + H+ (R04880, EC 1.1.1.1). Catalysed by alcohol dehydrogenase: IA1_19670; S-(hydroxymethyl)glutathione dehydrogenase / alcohol dehydrogenase: IA1_08060; acetaldehyde dehydrogenase / alcohol dehydrogenase: IA1_08680; alcohol dehydrogenase, propanol-preferring: adhP.
  Creatinine <=> N-Methylhydantoin. Creatinine + H2O <=> N-Methylhydantoin + Ammonia (R02922, EC 3.5.4.21). Catalysed by cytosine/creatinine deaminase: IA1_16150.
  L-Glutamate 5-semialdehyde <=> L-Glutamate. L-Glutamate 5-semialdehyde + NAD+ + H2O <=> L-Glutamate + NADH + H+ (R00245, EC 1.2.1.88). Catalysed by RHH-type transcriptional regulator, proline utilization regulon repressor / proline dehydrogenase / delta 1-pyrroline-5-carboxylate dehydrogenase: putA.
  3'-Phosphoadenylyl sulfate <=> Adenylyl sulfate. 3'-Phosphoadenylyl sulfate + H2O <=> Adenylyl sulfate + Orthophosphate (R00508, EC 3.1.3.7). Catalysed by 3'(2'), 5'-bisphosphate nucleotidase: IA1_21465.
  D-Tagatose <=> D-Tagatose 6-phosphate. ATP + D-Tagatose <=> ADP + D-Tagatose 6-phosphate (R02927, EC 2.7.1.101). Catalysed by tagatose kinase: IA1_15730.
  Galactitol <=> Galactitol 1-phosphate. Galactitol + Protein N(pi)-phospho-L-histidine <=> Galactitol 1-phosphate + Protein histidine (R05570, EC 2.7.1.200). Catalysed by galactitol PTS system EIIA component: IA1_08005, IA1_15765, IA1_18390; galactitol PTS system EIIB component: IA1_07990, IA1_15770, IA1_18385; galactitol PTS system EIIC component: IA1_07995, gatC (IA1_15775), gatC (IA1_18380).
  Galactitol 1-phosphate <=> D-Tagatose 6-phosphate. Galactitol 1-phosphate + NAD+ <=> D-Tagatose 6-phosphate + NADH + H+ (R05571, EC 1.1.1.251). Catalysed by galactitol-1-phosphate 5-dehydrogenase: IA1_15780.
  D-Galactose <=> D-Tagatose (R13545, EC 5.3.1.4). Catalysed by L-arabinose isomerase: IA1_00510.
  Raffinose <=> Sucrose. Raffinose + H2O <=> D-Galactose + Sucrose (R01103, EC 3.2.1.22). Catalysed by alpha-galactosidase: IA1_20945.
  Melibiose <=> D-Glucose. Melibiose + H2O <=> D-Galactose + D-Glucose (R01101, EC 3.2.1.22). Catalysed by alpha-galactosidase: IA1_20945.
  D-Gal alpha 1->6D-Gal alpha 1->6D-Glucose <=> D-Galactose. D-Gal alpha 1->6D-Gal alpha 1->6D-Glucose + H2O <=> D-Galactose + Melibiose (R05549, EC 3.2.1.22). Catalysed by alpha-galactosidase: IA1_20945.
  Raffinose <=> Stachyose. Stachyose + H2O <=> Raffinose + D-Galactose (R03634, EC 3.2.1.22). Catalysed by alpha-galactosidase: IA1_20945.
  sn-Glycerol 3-phosphate <=> Glycerone phosphate. sn-Glycerol 3-phosphate + NAD+ <=> Glycerone phosphate + NADH + H+ (R00842, EC 1.1.1.94). Catalysed by glycerol-3-phosphate dehydrogenase (NAD(P)+): IA1_17985.
  sn-Glycerol 3-phosphate <=> Glycerone phosphate. sn-Glycerol 3-phosphate + NADP+ <=> Glycerone phosphate + NADPH + H+ (R00844, EC 1.1.1.94). Catalysed by glycerol-3-phosphate dehydrogenase (NAD(P)+): IA1_17985.
  sn-Glycerol 3-phosphate <=> Glycerol. ATP + Glycerol <=> ADP + sn-Glycerol 3-phosphate (R00847, EC 2.7.1.30). Catalysed by glycerol kinase: glpK (IA1_19880).
  sn-Glycerol 3-phosphate <=> Glycerone phosphate. sn-Glycerol 3-phosphate + FAD <=> Glycerone phosphate + FADH2 (R00848, EC 1.1.5.3). Catalysed by glycerol-3-phosphate dehydrogenase: glpA (IA1_11375), glpD (IA1_17095); glycerol-3-phosphate dehydrogenase subunit B: IA1_11380; glycerol-3-phosphate dehydrogenase subunit C: glpC (IA1_11385).
  sn-Glycerol 3-phosphate <=> 1-Acyl-sn-glycerol 3-phosphate. Acyl phosphate + sn-Glycerol 3-phosphate <=> 1-Acyl-sn-glycerol 3-phosphate + Orthophosphate (R12241, EC 2.3.1.275). Catalysed by acyl phosphate:glycerol-3-phosphate acyltransferase: IA1_15505.
  1-Organyl-2-lyso-sn-glycero-3-phosphocholine <=> 1-Radyl-2-acyl-sn-glycero-3-phosphocholine. 1-Radyl-2-acyl-sn-glycero-3-phosphocholine + H2O <=> 1-Organyl-2-lyso-sn-glycero-3-phosphocholine + Carboxylate (R07387, EC 3.1.1.4). Catalysed by phospholipase A1/A2: IA1_19225.
  1,2-Diacyl-sn-glycerol <=> Phosphatidate. ATP + 1,2-Diacyl-sn-glycerol <=> ADP + Phosphatidate (R02240, EC 2.7.1.107). Catalysed by diacylglycerol kinase (ATP): IA1_20620.
  N-Acetyl-D-glucosamine 6-phosphate <=> D-Glucosamine 6-phosphate. N-Acetyl-D-glucosamine 6-phosphate + H2O <=> D-Glucosamine 6-phosphate + Acetate (R02059, EC 3.5.1.25). Catalysed by N-acetylglucosamine-6-phosphate deacetylase: nagA (IA1_03545).
  N-Acetyl-D-glucosamine 6-phosphate <=> N-Acetyl-D-mannosamine 6-phosphate (R02087, EC 5.1.3.9). Catalysed by N-acylglucosamine-6-phosphate 2-epimerase: IA1_05555, IA1_16165.
  N-Acetyl-D-glucosamine 6-phosphate <=> N-Acetylmuramic acid 6-phosphate. (R)-Lactate + N-Acetyl-D-glucosamine 6-phosphate <=> N-Acetylmuramic acid 6-phosphate + H2O (R08555, EC 4.2.1.126). Catalysed by N-acetylmuramic acid 6-phosphate etherase: IA1_12850.
  Ethylene glycol <=> Glycolaldehyde. Ethylene glycol + NAD+ <=> Glycolaldehyde + NADH + H+ (R01781, EC 1.1.1.77). Catalysed by lactaldehyde reductase: IA1_14305.
  Lactosylceramide <=> Globotriaosylceramide. H2O + Globotriaosylceramide <=> D-Galactose + Lactosylceramide (R05961, EC 3.2.1.22). Catalysed by alpha-galactosidase: IA1_20945.
  5-Dehydro-4-deoxy-D-glucuronate <=> (4S)-4,6-Dihydroxy-2,5-dioxohexanoate (R04383, EC 5.3.1.17). Catalysed by 4-deoxy-L-threo-5-hexosulose-uronate ketol-isomerase: IA1_14535.
  Ethanolamine <=> Acetaldehyde. Ethanolamine <=> Acetaldehyde + Ammonia (R00749, EC 4.3.1.7). Catalysed by ethanolamine ammonia-lyase large subunit: IA1_12275; ethanolamine ammonia-lyase small subunit: IA1_12270; ethanolamine utilization protein EutA: eutA (IA1_12280).
  CDP-diacylglycerol <=> Phosphatidylglycerophosphate. CDP-diacylglycerol + sn-Glycerol 3-phosphate <=> CMP + Phosphatidylglycerophosphate (R01801, EC 2.7.8.5). Catalysed by CDP-diacylglycerol---glycerol-3-phosphate 3-phosphatidyltransferase: IA1_09665.
  Phosphatidylglycerophosphate <=> Phosphatidylglycerol. Phosphatidylglycerophosphate + H2O <=> Phosphatidylglycerol + Orthophosphate (R02029, EC 3.1.3.27). Catalysed by phosphatidylglycerophosphatase A: IA1_02245; phosphatidylglycerophosphatase B: IA1_08480.
  Cardiolipin <=> Phosphatidylglycerol. 2 Phosphatidylglycerol <=> Cardiolipin + Glycerol (R07390, EC 2.7.8.-). Catalysed by cardiolipin synthase A/B: IA1_04125, cls (IA1_08635).
  Cardiolipin <=> Phosphatidylglycerol. Phosphatidylglycerol + Phosphatidylethanolamine <=> Cardiolipin + Ethanolamine (R11062, EC 2.7.8.-). Catalysed by cardiolipin synthase C: IA1_05655.
  D-Glucose 6-phosphate <=> D-Glucose. ATP + D-Glucose <=> ADP + D-Glucose 6-phosphate (R00299, EC 2.7.1.2). Catalysed by glucokinase: glk.
  D-Glucose 6-phosphate <=> D-Fructose 6-phosphate (R00771, EC 5.3.1.9). Catalysed by glucose-6-phosphate isomerase: pgi.
  D-Ornithine <=> Putrescine. D-Ornithine <=> Putrescine + CO2 (R12304, EC 4.1.1.116). Catalysed by D-ornithine/D-lysine decarboxylase: IA1_11770.
  Glutathione <=> Cys-Gly. Glutathione + H2O <=> Cys-Gly + L-Glutamate (R00494, EC 3.4.19.13). Catalysed by gamma-glutamyltranspeptidase / glutathione hydrolase: ggt (IA1_17225).
  Cys-Gly <=> Glycine + L-Cysteine. Cys-Gly + H2O <=> L-Cysteine + Glycine (R00899, EC 3.4.11.1, 3.4.11.2, 3.4.11.23, 3.4.13.-). Catalysed by leucyl aminopeptidase: IA1_21820; aminopeptidase N: pepN (IA1_05205); dipeptidase D: IA1_01720; PepB aminopeptidase: IA1_12680.
  Glutathione <=> (5-L-Glutamyl)-L-amino acid. Glutathione + L-Amino acid <=> Cys-Gly + (5-L-Glutamyl)-L-amino acid (R01262, EC 2.3.2.2). Catalysed by gamma-glutamyltranspeptidase / glutathione hydrolase: ggt.
  Glutathione <=> R-S-Glutathione. RX + Glutathione <=> Halide + R-S-Glutathione (R03522, EC 2.5.1.18). Catalysed by glutathione S-transferase: IA1_04395, IA1_07160, IA1_11705, IA1_20770.
  R-S-Glutathione <=> R-S-Cysteinylglycine. R-S-Glutathione + H2O <=> R-S-Cysteinylglycine + L-Glutamate (R03916, EC 2.3.2.2). Catalysed by gamma-glutamyltranspeptidase / glutathione hydrolase: ggt.
  R-S-Cysteinylglycine <=> S-Substituted L-cysteine. R-S-Cysteinylglycine + H2O <=> S-Substituted L-cysteine + Glycine (R04951, EC 3.4.11.1, 3.4.11.2, 3.4.11.23, 3.4.13.-). Catalysed by leucyl aminopeptidase: IA1_21820; aminopeptidase N: pepN; dipeptidase D: IA1_01720; PepB aminopeptidase: IA1_12680.
  Glutathione disulfide <=> Glutathione. 2 Glutathione + NADP+ <=> Glutathione disulfide + NADPH + H+ (R00115, EC 1.8.1.7). Catalysed by glutathione reductase (NADPH): IA1_17450.
  Glutathione disulfide <=> Glutathione. Hydrogen peroxide + 2 Glutathione <=> Glutathione disulfide + 2 H2O (R00274, EC 1.11.1.9). Catalysed by glutathione peroxidase: btuE (IA1_06610).
  Tetrathionate <=> Thiosulfate. Tetrathionate + 2 e- <=> 2 Thiosulfate (R10150). Catalysed by tetrathionate reductase subunit A: IA1_06820; tetrathionate reductase subunit B: IA1_06830; tetrathionate reductase subunit C: IA1_06825.
  L-Fucose <=> L-Fuculose (R03163, EC 5.3.1.25, 5.3.1.3). Catalysed by L-fucose/D-arabinose isomerase: fucI (IA1_14320).
  L-Fuculose <=> L-Fuculose 1-phosphate. ATP + L-Fuculose <=> ADP + L-Fuculose 1-phosphate (R03241, EC 2.7.1.51). Catalysed by L-fuculokinase: IA1_14325.
  L-Fuculose 1-phosphate <=> Glycerone phosphate. L-Fuculose 1-phosphate <=> Glycerone phosphate + (S)-Lactaldehyde (R02262, EC 4.1.2.17). Catalysed by L-fuculose-phosphate aldolase: IA1_14310.
  Peptide <=> L-Proline. Peptide + H2O <=> L-Proline + Peptide (R00135, EC 3.4.11.5). Catalysed by proline iminopeptidase: IA1_06805.
  (R,R)-Tartaric acid <=> Oxaloacetate. (R,R)-Tartaric acid <=> Oxaloacetate + H2O (R00339, EC 4.2.1.32). Catalysed by L(+)-tartrate dehydratase alpha subunit: IA1_16255; L(+)-tartrate dehydratase beta subunit: IA1_16250.
  4-Hydroxy-2-oxoglutarate <=> Glyoxylate. 4-Hydroxy-2-oxoglutarate <=> Pyruvate + Glyoxylate (R00470, EC 4.1.3.42). Catalysed by 2-dehydro-3-deoxyphosphogluconate aldolase / (4S)-4-hydroxy-2-oxoglutarate aldolase: IA1_09370.
  L-Asparagine <=> L-Aspartate. ATP + L-Aspartate + Ammonia <=> AMP + Diphosphate + L-Asparagine (R00483, EC 6.3.1.1). Catalysed by aspartate--ammonia ligase: IA1_18855.
  L-Asparagine <=> L-Aspartate. L-Asparagine + H2O <=> L-Aspartate + Ammonia (R00485, EC 3.5.1.1). Catalysed by L-asparaginase: ansA (IA1_06385), ansB (IA1_14985), IA1_17455; L-asparaginase / beta-aspartyl-peptidase: IA1_04310.
  L-Asparagine <=> L-Aspartate. ATP + L-Aspartate + L-Glutamine + H2O <=> AMP + Diphosphate + L-Asparagine + L-Glutamate (R00578, EC 6.3.5.4). Catalysed by asparagine synthase (glutamine-hydrolysing): asnB (IA1_03530).
  ITP <=> IDP. ITP + H2O <=> IDP + Orthophosphate (R00719, EC 3.6.1.73). Catalysed by inosine/xanthosine triphosphatase: yjjX (IA1_22395).
  ITP <=> IMP. ITP + H2O <=> IMP + Diphosphate (R00720, EC 3.6.1.66). Catalysed by XTP/dITP diphosphohydrolase: IA1_14970; nucleoside triphosphate diphosphatase: mazG.
  ITP <=> IDP. ATP + IDP <=> ADP + ITP (R00722, EC 2.7.4.6). Catalysed by nucleoside-diphosphate kinase: IA1_12620.
  Ethanol <=> Acetaldehyde. Ethanol + NADP+ <=> Acetaldehyde + NADPH + H+ (R00746, EC 1.1.1.2). Catalysed by alcohol/geraniol dehydrogenase (NADP+): IA1_21860.
  Ethanol <=> Acetaldehyde. Ethanol + NAD+ <=> Acetaldehyde + NADH + H+ (R00754, EC 1.1.1.1). Catalysed by alcohol dehydrogenase: IA1_19670; S-(hydroxymethyl)glutathione dehydrogenase / alcohol dehydrogenase: IA1_08060; alcohol dehydrogenase: IA1_12290; acetaldehyde dehydrogenase / alcohol dehydrogenase: IA1_08680; alcohol dehydrogenase, propanol-preferring: adhP.
  D-Ribose <=> D-Ribose 5-phosphate. ATP + D-Ribose <=> ADP + D-Ribose 5-phosphate (R01051, EC 2.7.1.15). Catalysed by ribokinase: IA1_18440, IA1_18895.
  ADP-ribose <=> D-Ribose 5-phosphate. ADP-ribose + H2O <=> AMP + D-Ribose 5-phosphate (R01054, EC 3.6.1.13, 3.6.1.-). Catalysed by ADP-ribose diphosphatase: nudF (IA1_15395); ADP compounds hydrolase: nudE (IA1_16945).
  Butanal <=> Butanoyl-CoA. Butanal + CoA + NAD+ <=> Butanoyl-CoA + NADH + H+ (R01172, EC 1.2.1.10). Catalysed by acetaldehyde dehydrogenase / alcohol dehydrogenase: IA1_08680.
  2-Oxosuccinamate <=> Oxaloacetate. 2-Oxosuccinamate + H2O <=> Oxaloacetate + Ammonia (R00348, EC 3.5.1.3). Catalysed by omega-amidase: IA1_01680.
  Acyl-[acyl-carrier protein] <=> trans-2,3-Dehydroacyl-[acyl-carrier protein]. Acyl-[acyl-carrier protein] + NADP+ <=> trans-2,3-Dehydroacyl-[acyl-carrier protein] + NADPH + H+ (R01404, EC 1.3.1.10). Catalysed by enoyl-[acyl-carrier protein] reductase I: IA1_08425.
  5-Methylcytosine <=> Thymine. 5-Methylcytosine + H2O <=> Thymine + Ammonia (R01411, EC 3.5.4.1). Catalysed by cytosine/creatinine deaminase: IA1_16150.
  2-Dehydro-3-deoxy-D-xylonate <=> Pyruvate. 2-Dehydro-3-deoxy-D-xylonate <=> Pyruvate + Glycolaldehyde (R01782, EC 4.1.2.28). Catalysed by 2-dehydro-3-deoxy-D-pentonate aldolase: IA1_17125.
  D-Xylose <=> D-Xylulose (R01432, EC 5.3.1.5). Catalysed by xylose isomerase: IA1_17775.
  Cob(I)alamin <=> Cobamide coenzyme. ATP + Cob(I)alamin <=> Triphosphate + Cobamide coenzyme (R01492, EC 2.5.1.154, 2.5.1.17). Catalysed by ethanolamine utilization cobalamin adenosyltransferase: IA1_12320; cob(I)alamin adenosyltransferase: IA1_08530.
  Deoxycytidine <=> dCMP. dCMP + H2O <=> Deoxycytidine + Orthophosphate (R01664, EC 3.1.3.5, 3.1.3.89, 3.1.3.-). Catalysed by 5'-nucleotidase: IA1_03535; 5'/3'-nucleotidase: surE; 5'-deoxynucleotidase: IA1_11620; pyrimidine 5'-nucleotidase: IA1_22270; 5'-nucleotidase / UDP-sugar diphosphatase: ushA.
  Butanoic acid <=> Butanoyl-CoA. Butanoyl-CoA + Acetate <=> Butanoic acid + Acetyl-CoA (R01179, EC 2.8.3.8). Catalysed by acetate CoA-transferase: IA1_06695.
  Pyridoxal <=> Pyridoxamine. Pyridoxamine + H2O + Oxygen <=> Pyridoxal + Ammonia + Hydrogen peroxide (R01710, EC 1.4.3.5). Catalysed by pyridoxamine 5'-phosphate oxidase: IA1_07145.
  Pyridoxal <=> Pyridoxine. Pyridoxine + Oxygen <=> Pyridoxal + Hydrogen peroxide (R01711, EC 1.4.3.5). Catalysed by pyridoxamine 5'-phosphate oxidase: IA1_07145.
  (R)-S-Lactoylglutathione <=> (R)-Lactate. (R)-S-Lactoylglutathione + H2O <=> Glutathione + (R)-Lactate (R01736, EC 3.1.2.6). Catalysed by hydroxyacylglutathione hydrolase: IA1_01395, IA1_04855.
  2-Keto-D-gluconic acid <=> D-Gluconic acid. D-Gluconic acid + NADP+ <=> 2-Keto-D-gluconic acid + NADPH + H+ (R01739, EC 1.1.1.215). Catalysed by glyoxylate/hydroxypyruvate/2-ketogluconate reductase: IA1_17700.
  O-Acetyl-L-homoserine <=> L-Homoserine. Acetyl-CoA + L-Homoserine <=> CoA + O-Acetyl-L-homoserine (R01776, EC 2.3.1.31). Catalysed by homoserine O-succinyltransferase/O-acetyltransferase: IA1_20340.
  Quinate <=> 3-Dehydroquinate. Quinate + NAD+ <=> 3-Dehydroquinate + NADH + H+ (R01872, EC 1.1.1.282). Catalysed by quinate/shikimate dehydrogenase: IA1_06705.
  Glutathionylspermidine <=> Spermidine + Glutathione. ATP + Glutathione + Spermidine <=> ADP + Orthophosphate + Glutathionylspermidine (R01917, EC 6.3.1.8). Catalysed by glutathionylspermidine amidase/synthetase: IA1_15160.
  Glutathionylspermidine <=> Spermidine + Glutathione. Glutathionylspermidine + H2O <=> Glutathione + Spermidine (R01918, EC 3.5.1.78). Catalysed by glutathionylspermidine amidase/synthetase: IA1_15160.
  O-Acetyl-L-homoserine <=> L-Homocysteine. O-Acetyl-L-homoserine + Thiosulfate + Thioredoxin + H+ <=> L-Homocysteine + Sulfite + Thioredoxin disulfide + Acetate (R02026). Catalysed by cystathionine gamma-synthase: IA1_19950.
  Mannitol <=> D-Mannitol 1-phosphate. D-Mannitol 1-phosphate + H2O <=> Mannitol + Orthophosphate (R02167, EC 3.1.3.22). Catalysed by mannitol-1-/sugar-/sorbitol-6-phosphatase: IA1_11630; mannitol-1-/sugar-/sorbitol-6-/2-deoxyglucose-6-phosphatase: IA1_06525.
  D-Mannitol 1-phosphate <=> D-Fructose 6-phosphate. D-Mannitol 1-phosphate + NAD+ <=> D-Fructose 6-phosphate + NADH + H+ (R00758, EC 1.1.1.17). Catalysed by mannitol-1-phosphate 5-dehydrogenase: IA1_17915.
  Propane-1,2-diol <=> (S)-Lactaldehyde. Propane-1,2-diol + NAD+ <=> (S)-Lactaldehyde + NADH + H+ (R02257, EC 1.1.1.77). Catalysed by lactaldehyde reductase: IA1_14305.
  (S)-Lactaldehyde <=> Methylglyoxal. (S)-Lactaldehyde + NAD+ <=> Methylglyoxal + NADH + H+ (R10715, EC 1.1.1.6). Catalysed by glycerol dehydrogenase: gldA.
  Arachidonate <=> Phosphatidylcholine. Phosphatidylcholine + H2O <=> 1-Acyl-sn-glycero-3-phosphocholine + Arachidonate (R01317, EC 3.1.1.4). Catalysed by phospholipase A1/A2: IA1_19225.
  Nicotinamide-beta-riboside <=> Nicotinamide. Nicotinamide-beta-riboside + Orthophosphate <=> Nicotinamide + alpha-D-Ribose 1-phosphate (R02294, EC 2.4.2.1). Catalysed by purine-nucleoside phosphorylase: IA1_12095; purine-nucleoside phosphorylase: deoD.
  Nicotinamide-beta-riboside <=> Nicotinamide D-ribonucleotide. Nicotinamide D-ribonucleotide + H2O <=> Nicotinamide-beta-riboside + Orthophosphate (R02323, EC 3.1.3.5). Catalysed by 5'-nucleotidase: IA1_03535; 5'/3'-nucleotidase: surE; 5'-nucleotidase / UDP-sugar diphosphatase: ushA.
  Nicotinamide D-ribonucleotide <=> NAD+. NAD+ + H2O <=> AMP + Nicotinamide D-ribonucleotide (R00103, EC 3.6.1.22, 3.6.1.9). Catalysed by NAD+ diphosphatase: nudC; nucleoside triphosphate diphosphatase: mazG.

Name of this pathway: Metabolic pathways - Salmonella enterica subsp. enterica serovar Thompson
KEGG pathway sene01100
